Unassigned in Bifidobacterium mongoliense DSM 21395
Subsystem of AGORA2 Bifidobacterium mongoliense DSM 21395, a genome-scale metabolic model of Bifidobacterium mongoliense DSM 21395, version 2.01. It holds 4 reactions and 4 genes.

- H+ + Oxaloacetate → CO2 + Pyruvate in the cytosol. Oxaloacetate Decarboxylase (EC 1.1.1.38, 1.1.1.40, 4.1.1.-, 4.1.1.3), encoded by g.239961.CDS.1668.
- ATP + D-glycerate → 3-Phospho-D-glycerate + ADP + H+ in the cytosol. ATP:(R)-Glycerate 3-Phosphotransferase Ec:2.7.1.31, encoded by g.239961.CDS.1388 or g.239961.CDS.140.
- Isocitrate + NADP+ ⇌ oxalatosuccinate(3-) + H+ + NADPH in the cytosol. Isocitrate:NADP+ Oxidoreductase (Decarboxylating) Ec:1.1.1.42, encoded by g.239961.CDS.1541.
- oxalatosuccinate(3-) + H+ → 2-Oxoglutarate + CO2 in the cytosol. Oxalosuccinate:NADP+ Oxidoreductase (Decarboxylating) Ec:1.1.1.42, encoded by g.239961.CDS.1541.